Biosynthesis of cofactors - Yokenella regensburgei (part 1 of 2)
KEGG pathway yre01240
Organism: Yokenella regensburgei (Prokaryotes > Bacteria > Enterobacteria > Yokenella)
The steps and any description are KEGG's general ones. This genome's genes are matched to them by orthology.
Class: Pathway map

Heme biosynthesis, plants and bacteria, glutamate => heme (module M00121, complete in this genome):
1. L-Glutamate => L-Glutamyl-tRNA(Glu). tRNA(Glu) + L-Glutamate + ATP <=> L-Glutamyl-tRNA(Glu) + Diphosphate + AMP (R05578, EC 6.1.1.17). Catalysed by glutamyl-tRNA synthetase: gltX (HEC60_11360).
2. L-Glutamyl-tRNA(Glu) => (S)-4-Amino-5-oxopentanoate. L-Glutamyl-tRNA(Glu) + NADPH + H+ <=> (S)-4-Amino-5-oxopentanoate + tRNA(Glu) + NADP+ (R04109, EC 1.2.1.70). Catalysed by glutamyl-tRNA reductase: hemA (HEC60_07200).
3. (S)-4-Amino-5-oxopentanoate => 5-Aminolevulinate. 5-Aminolevulinate <=> (S)-4-Amino-5-oxopentanoate (R02272, EC 5.4.3.8). Catalysed by glutamate-1-semialdehyde 2,1-aminomutase: hemL (HEC60_21925).
4. 5-Aminolevulinate => Porphobilinogen. 2 5-Aminolevulinate <=> Porphobilinogen + 2 H2O (R00036, EC 4.2.1.24). Catalysed by porphobilinogen synthase: hemB (HEC60_22685).
5. Porphobilinogen => Hydroxymethylbilane. 4 Porphobilinogen + H2O <=> Hydroxymethylbilane + 4 Ammonia (R00084, EC 2.5.1.61). Catalysed by hydroxymethylbilane synthase: hemC (HEC60_18770).
6. Hydroxymethylbilane => Uroporphyrinogen III. Hydroxymethylbilane <=> Uroporphyrinogen III + H2O (R03165, EC 4.2.1.75). Catalysed by uroporphyrinogen-III synthase: hemD (HEC60_18765).
7. Uroporphyrinogen III => Coproporphyrinogen III. Uroporphyrinogen III <=> Coproporphyrinogen III + 4 CO2 (R03197, EC 4.1.1.37). Catalysed by uroporphyrinogen decarboxylase: hemE (HEC60_19135).
8. Coproporphyrinogen III => Protoporphyrinogen IX. Coproporphyrinogen III + Oxygen <=> Protoporphyrinogen IX + 2 CO2 + 2 H2O (R03220, EC 1.3.3.3). Catalysed by coproporphyrinogen III oxidase: hemF (HEC60_11500). Alternatively: Coproporphyrinogen III + 2 S-Adenosyl-L-methionine <=> Protoporphyrinogen IX + 2 CO2 + 2 L-Methionine + 2 5'-Deoxyadenosine (R06895, EC 1.3.98.3). Catalysed by oxygen-independent coproporphyrinogen III oxidase: hemN (HEC60_18135).
9. Protoporphyrinogen IX => Protoporphyrin. Protoporphyrinogen IX + 3 Quinone <=> Protoporphyrin + 3 Hydroquinone (R09489, EC 1.3.5.3). Catalysed by menaquinone-dependent protoporphyrinogen oxidase: hemG (HEC60_18975).
10. Protoporphyrin => Heme. Protoporphyrin + Fe2+ <=> Heme + 2 H+ (R00310, EC 4.98.1.1). Catalysed by protoporphyrin/coproporphyrin ferrochelatase: hemH (HEC60_23410).

Cobalamin biosynthesis, cobyrinate a,c-diamide => cobalamin (module M00122, complete in this genome):
1. Cob(II)yrinate a,c diamide => Adenosyl cobyrinate a,c diamide. 2 ATP + 2 Cob(II)yrinate a,c diamide + [Reduced NADPH---hemoprotein reductase] <=> 2 Triphosphate + 2 Adenosyl cobyrinate a,c diamide + [Oxidized NADPH---hemoprotein reductase] (R12184, EC 2.5.1.17). Catalysed by cob(I)alamin adenosyltransferase: cobO (HEC60_04665), cobO (HEC60_20925).
2. Adenosyl cobyrinate a,c diamide => Adenosyl cobyrinate hexaamide. Adenosyl cobyrinate a,c diamide + 4 L-Glutamine + 4 ATP + 4 H2O <=> Adenosyl cobyrinate hexaamide + 4 L-Glutamate + 4 Orthophosphate + 4 ADP (R05225, EC 6.3.5.10). Catalysed by adenosylcobyric acid synthase: HEC60_09710.
3. Adenosyl cobyrinate hexaamide => Adenosyl cobinamide. ATP + Adenosyl cobyrinate hexaamide + (R)-1-Aminopropan-2-ol <=> ADP + Orthophosphate + Adenosyl cobinamide (R07302, EC 6.3.1.10). Catalysed by adenosylcobinamide-phosphate synthase: HEC60_23160.
4. Adenosyl cobinamide => Adenosyl cobinamide phosphate. Adenosyl cobinamide + ATP <=> Adenosyl cobinamide phosphate + ADP (R05221, EC 2.7.1.156). Catalysed by adenosylcobinamide kinase / adenosylcobinamide-phosphate guanylyltransferase: cobU (HEC60_09705). Alternatively: Adenosyl cobinamide + GTP <=> Adenosyl cobinamide phosphate + GDP (R06558, EC 2.7.1.156). Catalysed by adenosylcobinamide kinase / adenosylcobinamide-phosphate guanylyltransferase: cobU.
* Alternative to steps 3-4: Adenosyl cobyrinate hexaamide => Adenosyl cobinamide phosphate. Adenosyl cobyrinate hexaamide + D-1-Aminopropan-2-ol O-phosphate + ATP <=> Adenosyl cobinamide phosphate + ADP + Orthophosphate (R06529, EC 6.3.1.10). Catalysed by adenosylcobinamide-phosphate synthase: HEC60_23160.
5. Adenosyl cobinamide phosphate => Adenosine-GDP-cobinamide. Adenosyl cobinamide phosphate + GTP <=> Adenosine-GDP-cobinamide + Diphosphate (R05222, EC 2.7.7.62). Catalysed by adenosylcobinamide kinase / adenosylcobinamide-phosphate guanylyltransferase: cobU.
6. New starting compound: Dimethylbenzimidazole => N1-(5-Phospho-alpha-D-ribosyl)-5,6-dimethylbenzimidazole. Nicotinate D-ribonucleotide + Dimethylbenzimidazole <=> Nicotinate + N1-(5-Phospho-alpha-D-ribosyl)-5,6-dimethylbenzimidazole + H+ (R04148, EC 2.4.2.21). Catalysed by nicotinate-nucleotide--dimethylbenzimidazole phosphoribosyltransferase: cobT (HEC60_09695).
7. N1-(5-Phospho-alpha-D-ribosyl)-5,6-dimethylbenzimidazole => alpha-Ribazole. N1-(5-Phospho-alpha-D-ribosyl)-5,6-dimethylbenzimidazole + H2O <=> alpha-Ribazole + Orthophosphate (R04594, EC 3.1.3.73). Catalysed by alpha-ribazole phosphatase: HEC60_00445.
8. Adenosine-GDP-cobinamide + alpha-Ribazole => Cobamide coenzyme. Cobamide coenzyme + GMP <=> Adenosine-GDP-cobinamide + alpha-Ribazole (R05223, EC 2.7.8.26). Catalysed by adenosylcobinamide-GDP ribazoletransferase: cobS (HEC60_09700).

Pimeloyl-ACP biosynthesis, BioC-BioH pathway, malonyl-ACP => pimeloyl-ACP (module M00572, complete in this genome):
1. Malonyl-[acyl-carrier protein] => Malonyl-[acp] methyl ester. S-Adenosyl-L-methionine + Malonyl-[acyl-carrier protein] <=> S-Adenosyl-L-homocysteine + Malonyl-[acp] methyl ester (R09543, EC 2.1.1.197). Catalysed by malonyl-CoA O-methyltransferase: bioC (HEC60_00990).
2. Malonyl-[acp] methyl ester => 3-Ketoglutaryl-[acp] methyl ester. Malonyl-[acp] methyl ester + Malonyl-[acyl-carrier protein] <=> 3-Ketoglutaryl-[acp] methyl ester + CO2 + Acyl-carrier protein (R10115, EC 2.3.1.179, 2.3.1.41). Catalysed by 3-oxoacyl-[acyl-carrier-protein] synthase I: fabB (HEC60_11030), HEC60_22575; 3-oxoacyl-[acyl-carrier-protein] synthase II: fabF (HEC60_02805), HEC60_22560.
3. 3-Ketoglutaryl-[acp] methyl ester => 3-Hydroxyglutaryl-[acp] methyl ester. 3-Ketoglutaryl-[acp] methyl ester + NADPH + H+ <=> 3-Hydroxyglutaryl-[acp] methyl ester + NADP+ (R10116, EC 1.1.1.100). Catalysed by 3-oxoacyl-[acyl-carrier protein] reductase: HEC60_01355, fabG (HEC60_02795), fabG (HEC60_22565).
4. 3-Hydroxyglutaryl-[acp] methyl ester => Enoylglutaryl-[acp] methyl ester. 3-Hydroxyglutaryl-[acp] methyl ester <=> Enoylglutaryl-[acp] methyl ester + H2O (R10117, EC 4.2.1.59). Catalysed by 3-hydroxyacyl-[acyl-carrier-protein] dehydratase: fabZ (HEC60_22040).
5. Enoylglutaryl-[acp] methyl ester => Glutaryl-[acp] methyl ester. Enoylglutaryl-[acp] methyl ester + NADPH + H+ <=> Glutaryl-[acp] methyl ester + NADP+ (R10118, EC 1.3.1.10). Catalysed by enoyl-[acyl-carrier protein] reductase I: fabI (HEC60_04770).
6. Glutaryl-[acp] methyl ester => 3-Ketopimeloyl-[acp] methyl ester. Glutaryl-[acp] methyl ester + Malonyl-[acyl-carrier protein] <=> 3-Ketopimeloyl-[acp] methyl ester + CO2 + Acyl-carrier protein (R10119, EC 2.3.1.179, 2.3.1.41). Catalysed by 3-oxoacyl-[acyl-carrier-protein] synthase I: fabB, HEC60_22575; 3-oxoacyl-[acyl-carrier-protein] synthase II: fabF, HEC60_22560.
7. 3-Ketopimeloyl-[acp] methyl ester => 3-Hydroxypimeloyl-[acp] methyl ester. 3-Ketopimeloyl-[acp] methyl ester + NADPH + H+ <=> 3-Hydroxypimeloyl-[acp] methyl ester + NADP+ (R10120, EC 1.1.1.100). Catalysed by 3-oxoacyl-[acyl-carrier protein] reductase: HEC60_01355, fabG.
8. 3-Hydroxypimeloyl-[acp] methyl ester => Enoylpimeloyl-[acp] methyl ester. 3-Hydroxypimeloyl-[acp] methyl ester <=> Enoylpimeloyl-[acp] methyl ester + H2O (R10121, EC 4.2.1.59). Catalysed by 3-hydroxyacyl-[acyl-carrier-protein] dehydratase: fabZ.
9. Enoylpimeloyl-[acp] methyl ester => Pimeloyl-[acyl-carrier protein] methyl ester. Enoylpimeloyl-[acp] methyl ester + NADPH + H+ <=> Pimeloyl-[acyl-carrier protein] methyl ester + NADP+ (R10122, EC 1.3.1.10). Catalysed by enoyl-[acyl-carrier protein] reductase I: fabI.
10. Pimeloyl-[acyl-carrier protein] methyl ester => Pimeloyl-[acyl-carrier protein]. Pimeloyl-[acyl-carrier protein] methyl ester + H2O <=> Pimeloyl-[acyl-carrier protein] + Methanol (R09725, EC 3.1.1.85). Catalysed by pimeloyl-[acyl-carrier protein] methyl ester esterase: bioH (HEC60_16465).

Riboflavin biosynthesis, plants and bacteria, GTP => riboflavin/FMN/FAD (module M00125, complete in this genome):
1. GTP => 2,5-Diamino-6-(5-phospho-D-ribosylamino)pyrimidin-4(3H)-one. GTP + 4 H2O <=> Formate + 2,5-Diamino-6-(5-phospho-D-ribosylamino)pyrimidin-4(3H)-one + 2 Orthophosphate (R00425, EC 3.5.4.25). Catalysed by GTP cyclohydrolase II: ribA (HEC60_04705).
2. 2,5-Diamino-6-(5-phospho-D-ribosylamino)pyrimidin-4(3H)-one => 5-Amino-6-(5'-phosphoribosylamino)uracil. 2,5-Diamino-6-(5-phospho-D-ribosylamino)pyrimidin-4(3H)-one + H2O <=> 5-Amino-6-(5'-phosphoribosylamino)uracil + Ammonia (R03459, EC 3.5.4.26). Catalysed by diaminohydroxyphosphoribosylaminopyrimidine deaminase / 5-amino-6-(5-phosphoribosylamino)uracil reductase: ribD (HEC60_22905).
3. 5-Amino-6-(5'-phosphoribosylamino)uracil => 5-Amino-6-(5'-phospho-D-ribitylamino)uracil. 5-Amino-6-(5'-phospho-D-ribitylamino)uracil + NADP+ <=> 5-Amino-6-(5'-phosphoribosylamino)uracil + NADPH + H+ (R03458, EC 1.1.1.193). Catalysed by diaminohydroxyphosphoribosylaminopyrimidine deaminase / 5-amino-6-(5-phosphoribosylamino)uracil reductase: ribD.
4. 5-Amino-6-(5'-phospho-D-ribitylamino)uracil => 5-Amino-6-(1-D-ribitylamino)uracil. 5-Amino-6-(5'-phospho-D-ribitylamino)uracil + H2O <=> 5-Amino-6-(1-D-ribitylamino)uracil + Orthophosphate (R07280, EC 3.1.3.104). Catalysed by FMN hydrolase / 5-amino-6-(5-phospho-D-ribitylamino)uracil phosphatase: HEC60_01340; FMN hydrolase / 5-amino-6-(5-phospho-D-ribitylamino)uracil phosphatase: yigB (HEC60_18805).
5. New starting compound: D-Ribulose 5-phosphate => L-3,4-Dihydroxybutan-2-one 4-phosphate. D-Ribulose 5-phosphate <=> L-3,4-Dihydroxybutan-2-one 4-phosphate + Formate (R07281, EC 4.1.99.12). Catalysed by 3,4-dihydroxy 2-butanone 4-phosphate synthase: ribB (HEC60_14705).
6. 5-Amino-6-(1-D-ribitylamino)uracil + L-3,4-Dihydroxybutan-2-one 4-phosphate => 6,7-Dimethyl-8-(D-ribityl)lumazine. 5-Amino-6-(1-D-ribitylamino)uracil + L-3,4-Dihydroxybutan-2-one 4-phosphate <=> 6,7-Dimethyl-8-(D-ribityl)lumazine + 2 H2O + Orthophosphate (R04457, EC 2.5.1.78). Catalysed by 6,7-dimethyl-8-ribityllumazine synthase: ribE (HEC60_22910).
7. 6,7-Dimethyl-8-(D-ribityl)lumazine => Riboflavin. 2 6,7-Dimethyl-8-(D-ribityl)lumazine <=> Riboflavin + 5-Amino-6-(1-D-ribitylamino)uracil (R00066, EC 2.5.1.9). Catalysed by riboflavin synthase: HEC60_06595.
8. Riboflavin => FMN. ATP + Riboflavin <=> ADP + FMN (R00549, EC 2.7.1.26). Catalysed by riboflavin kinase / FMN adenylyltransferase: ribF (HEC60_21335).
9. FMN => FAD. ATP + FMN <=> Diphosphate + FAD (R00161, EC 2.7.7.2). Catalysed by riboflavin kinase / FMN adenylyltransferase: ribF.

Menaquinone biosynthesis, chorismate (+ polyprenyl-PP) => menaquinol (module M00116, complete in this genome):
1. Chorismate <=> Isochorismate (R01717, EC 5.4.4.2). Catalysed by menaquinone-specific isochorismate synthase: menF (HEC60_10705).
2. Isochorismate => 2-Succinyl-5-enolpyruvyl-6-hydroxy-3-cyclohexene-1-carboxylate. Isochorismate + 2-Oxoglutarate <=> 2-Succinyl-5-enolpyruvyl-6-hydroxy-3-cyclohexene-1-carboxylate + CO2 (R08165, EC 2.2.1.9). Catalysed by 2-succinyl-5-enolpyruvyl-6-hydroxy-3-cyclohexene-1-carboxylate synthase: menD (HEC60_10700).
3. 2-Succinyl-5-enolpyruvyl-6-hydroxy-3-cyclohexene-1-carboxylate => (1R,6R)-6-Hydroxy-2-succinylcyclohexa-2,4-diene-1-carboxylate. 2-Succinyl-5-enolpyruvyl-6-hydroxy-3-cyclohexene-1-carboxylate <=> (1R,6R)-6-Hydroxy-2-succinylcyclohexa-2,4-diene-1-carboxylate + Pyruvate (R08166, EC 4.2.99.20). Catalysed by 2-succinyl-6-hydroxy-2,4-cyclohexadiene-1-carboxylate synthase: menH (HEC60_10695).
4. (1R,6R)-6-Hydroxy-2-succinylcyclohexa-2,4-diene-1-carboxylate => 2-Succinylbenzoate. 2-Succinylbenzoate + H2O <=> (1R,6R)-6-Hydroxy-2-succinylcyclohexa-2,4-diene-1-carboxylate (R04031, EC 4.2.1.113). Catalysed by o-succinylbenzoate synthase: menC (HEC60_10685).
5. 2-Succinylbenzoate => 2-Succinylbenzoyl-CoA. ATP + 2-Succinylbenzoate + CoA <=> AMP + Diphosphate + 2-Succinylbenzoyl-CoA (R04030, EC 6.2.1.26). Catalysed by o-succinylbenzoate---CoA ligase: menE (HEC60_10680).
6. 2-Succinylbenzoyl-CoA => 1,4-Dihydroxy-2-naphthoyl-CoA. 2-Succinylbenzoyl-CoA <=> 1,4-Dihydroxy-2-naphthoyl-CoA + H2O (R07263, EC 4.1.3.36). Catalysed by naphthoate synthase: menB (HEC60_10690).
7. 1,4-Dihydroxy-2-naphthoyl-CoA => 1,4-Dihydroxy-2-naphthoate. 1,4-Dihydroxy-2-naphthoyl-CoA + H2O <=> 1,4-Dihydroxy-2-naphthoate + CoA (R07262, EC 3.1.2.28). Catalysed by 1,4-dihydroxy-2-naphthoyl-CoA hydrolase: menI (HEC60_06840).
8. 1,4-Dihydroxy-2-naphthoate + all-trans-Polyprenyl diphosphate => Demethylmenaquinol. all-trans-Polyprenyl diphosphate + 1,4-Dihydroxy-2-naphthoate <=> Demethylmenaquinol + Diphosphate + CO2 (R10757, EC 2.5.1.74). Catalysed by 1,4-dihydroxy-2-naphthoate polyprenyltransferase: menA (HEC60_18365).
9. Demethylmenaquinol => Menaquinol. Demethylmenaquinol + S-Adenosyl-L-methionine <=> Menaquinol + S-Adenosyl-L-homocysteine (R09736, EC 2.1.1.163). Catalysed by demethylmenaquinone methyltransferase / 2-methoxy-6-polyprenyl-1,4-benzoquinol methylase: ubiE (HEC60_18900).

Ubiquinone biosynthesis, prokaryotes, chorismate (+ polyprenyl-PP) => ubiquinol (module M00117, complete in this genome):
1. Chorismate <=> 4-Hydroxybenzoate. 4-Hydroxybenzoate + Pyruvate <=> Chorismate (R01302, EC 4.1.3.40). Catalysed by chorismate lyase: ubiC (HEC60_19325).
2. 4-Hydroxybenzoate + all-trans-Polyprenyl diphosphate => 4-Hydroxy-3-polyprenylbenzoate. all-trans-Polyprenyl diphosphate + 4-Hydroxybenzoate <=> 4-Hydroxy-3-polyprenylbenzoate + Diphosphate (R05000, EC 2.5.1.39). Catalysed by 4-hydroxybenzoate polyprenyltransferase: ubiA (HEC60_19330).
3. 4-Hydroxy-3-polyprenylbenzoate => 2-Polyprenylphenol. 2-Polyprenylphenol + CO2 <=> 4-Hydroxy-3-polyprenylbenzoate (R04985, EC 4.1.1.98). Catalysed by 4-hydroxy-3-polyprenylbenzoate decarboxylase: ubiD (HEC60_18940); flavin prenyltransferase: HEC60_03615, HEC60_09295, HEC60_10945.
4. 2-Polyprenylphenol => 2-Polyprenyl-6-hydroxyphenol. 2-Polyprenylphenol + NADPH + H+ + Oxygen <=> 2-Polyprenyl-6-hydroxyphenol + NADP+ + H2O (R08768, EC 1.14.13.240). Catalysed by 2-polyprenylphenol 6-hydroxylase: ubiI (HEC60_14025).
5. 2-Polyprenyl-6-hydroxyphenol => 2-Polyprenyl-6-methoxyphenol. 2-Polyprenyl-6-hydroxyphenol + S-Adenosyl-L-methionine <=> 2-Polyprenyl-6-methoxyphenol + S-Adenosyl-L-homocysteine (R08769, EC 2.1.1.222). Catalysed by 2-polyprenyl-6-hydroxyphenyl methylase / 3-demethylubiquinone-9 3-methyltransferase: ubiG (HEC60_10600).
6. 2-Polyprenyl-6-methoxyphenol => 2-Methoxy-6-all-trans-polyprenyl-1,4-benzoquinol. 2-Polyprenyl-6-methoxyphenol + Oxygen <=> 2-Methoxy-6-all-trans-polyprenyl-1,4-benzoquinol + H2O (R12658, EC 1.14.13.-). Catalysed by 2-octaprenyl-6-methoxyphenol hydroxylase: ubiH (HEC60_14030).
7. 2-Methoxy-6-all-trans-polyprenyl-1,4-benzoquinol => 5-Methoxy-2-methyl-3-(all-trans-polyprenyl)benzene-1,4-diol. S-Adenosyl-L-methionine + 2-Methoxy-6-all-trans-polyprenyl-1,4-benzoquinol <=> S-Adenosyl-L-homocysteine + 5-Methoxy-2-methyl-3-(all-trans-polyprenyl)benzene-1,4-diol (R09737, EC 2.1.1.201). Catalysed by demethylmenaquinone methyltransferase / 2-methoxy-6-polyprenyl-1,4-benzoquinol methylase: ubiE.
8. 5-Methoxy-2-methyl-3-(all-trans-polyprenyl)benzene-1,4-diol => 3-Demethylubiquinol. 5-Methoxy-2-methyl-3-(all-trans-polyprenyl)benzene-1,4-diol + Reduced acceptor + Oxygen <=> 3-Demethylubiquinol + Acceptor + H2O (R12067, EC 1.14.99.60). Catalysed by 3-demethoxyubiquinol 3-hydroxylase: ubiF (HEC60_00520).
9. 3-Demethylubiquinol => Ubiquinol. S-Adenosyl-L-methionine + 3-Demethylubiquinol <=> S-Adenosyl-L-homocysteine + Ubiquinol (R12657, EC 2.1.1.64). Catalysed by 2-polyprenyl-6-hydroxyphenyl methylase / 3-demethylubiquinone-9 3-methyltransferase: ubiG.

Tetrahydrofolate biosynthesis, GTP => THF (module M00126, complete in this genome):
1. GTP => Formamidopyrimidine nucleoside triphosphate. GTP + H2O <=> Formamidopyrimidine nucleoside triphosphate (R00428, EC 3.5.4.16). Catalysed by GTP cyclohydrolase IA: folE (HEC60_10325).
2. Formamidopyrimidine nucleoside triphosphate => 2,5-Diaminopyrimidine nucleoside triphosphate. Formamidopyrimidine nucleoside triphosphate + H2O <=> 2,5-Diaminopyrimidine nucleoside triphosphate + Formate (R05046, EC 3.5.4.16). Catalysed by GTP cyclohydrolase IA: folE.
3. 2,5-Diaminopyrimidine nucleoside triphosphate <=> 2,5-Diamino-6-(5'-triphosphoryl-3',4'-trihydroxy-2'-oxopentyl)-amino-4-oxopyrimidine (R05048, EC 3.5.4.16). Catalysed by GTP cyclohydrolase IA: folE.
4. 2,5-Diamino-6-(5'-triphosphoryl-3',4'-trihydroxy-2'-oxopentyl)-amino-4-oxopyrimidine => 7,8-Dihydroneopterin 3'-triphosphate. 7,8-Dihydroneopterin 3'-triphosphate + H2O <=> 2,5-Diamino-6-(5'-triphosphoryl-3',4'-trihydroxy-2'-oxopentyl)-amino-4-oxopyrimidine (R04639, EC 3.5.4.16). Catalysed by GTP cyclohydrolase IA: folE.
5. 7,8-Dihydroneopterin 3'-triphosphate => Dihydroneopterin phosphate. 7,8-Dihydroneopterin 3'-triphosphate + H2O <=> Dihydroneopterin phosphate + Diphosphate (R04638, EC 3.6.1.67). Catalysed by dihydroneopterin triphosphate diphosphatase: nudB (HEC60_07955).
6. Dihydroneopterin phosphate => 7,8-Dihydroneopterin. Reaction R04621. No gene is listed for this step.
* Alternative to steps 5-6: 7,8-Dihydroneopterin 3'-triphosphate => 7,8-Dihydroneopterin. 7,8-Dihydroneopterin 3'-triphosphate + 3 H2O <=> 7,8-Dihydroneopterin + 3 Orthophosphate (R04620, EC 3.1.3.1). Catalysed by alkaline phosphatase: phoA (HEC60_22740).
7. 7,8-Dihydroneopterin => 6-(Hydroxymethyl)-7,8-dihydropterin. 7,8-Dihydroneopterin <=> Glycolaldehyde + 6-(Hydroxymethyl)-7,8-dihydropterin (R03504, EC 4.1.2.25). Catalysed by 7,8-dihydroneopterin aldolase/epimerase/oxygenase: folB (HEC60_14750).
8. 6-(Hydroxymethyl)-7,8-dihydropterin => 6-Hydroxymethyl-7,8-dihydropterin diphosphate. ATP + 6-(Hydroxymethyl)-7,8-dihydropterin <=> AMP + 6-Hydroxymethyl-7,8-dihydropterin diphosphate (R03503, EC 2.7.6.3). Catalysed by 2-amino-4-hydroxy-6-hydroxymethyldihydropteridine diphosphokinase: folK (HEC60_21865).
9. From the product of step 7: 6-(Hydroxymethyl)-7,8-dihydropterin => Dihydropteroate. 6-(Hydroxymethyl)-7,8-dihydropterin + 4-Aminobenzoate <=> Dihydropteroate + H2O (R03066, EC 2.5.1.15). Catalysed by dihydropteroate synthase: folP (HEC60_15360).
10. From the product of step 8: 6-Hydroxymethyl-7,8-dihydropterin diphosphate => Dihydropteroate. 6-Hydroxymethyl-7,8-dihydropterin diphosphate + 4-Aminobenzoate <=> Diphosphate + Dihydropteroate (R03067, EC 2.5.1.15). Catalysed by dihydropteroate synthase: folP.
11. Dihydropteroate => Dihydrofolate. ATP + Dihydropteroate + L-Glutamate <=> ADP + Orthophosphate + Dihydrofolate (R02237, EC 6.3.2.12, 6.3.2.17). Catalysed by dihydrofolate synthase / folylpolyglutamate synthase: folC (HEC60_10990).
12. Dihydrofolate <=> Tetrahydrofolate. Tetrahydrofolate + NAD+ <=> Dihydrofolate + NADH + H+ (R00936, EC 1.5.1.3). Catalysed by dihydrofolate reductase: folA (HEC60_21435). Alternatively: Tetrahydrofolate + NADP+ <=> Dihydrofolate + NADPH + H+ (R00939, EC 1.5.1.3). Catalysed by dihydrofolate reductase: folA.

Thiamine biosynthesis, prokaryotes, AIR (+ DXP/tyrosine) => TMP/TPP (module M00127, complete in this genome):
1. Sulfur-carrier protein => Adenylyl-[sulfur-carrier protein]. Sulfur-carrier protein + ATP <=> Adenylyl-[sulfur-carrier protein] + Diphosphate (R07459, EC 2.7.7.73). Catalysed by sulfur carrier protein ThiS adenylyltransferase: HEC60_19110.
2. Adenylyl-[sulfur-carrier protein] => Thiocarboxy-[sulfur-carrier protein]. [Enzyme]-S-sulfanylcysteine + Adenylyl-[sulfur-carrier protein] + Reduced acceptor <=> AMP + Thiocarboxy-[sulfur-carrier protein] + [Enzyme]-cysteine + Acceptor (R07461, EC 2.8.1.4). Catalysed by tRNA uracil 4-sulfurtransferase: thiI (HEC60_22950).
3. New starting compound: L-Tyrosine => Iminoglycine. L-Tyrosine + S-Adenosyl-L-methionine + Reduced acceptor <=> Iminoglycine + 4-Cresol + 5'-Deoxyadenosine + L-Methionine + Acceptor (R10246, EC 4.1.99.19). Catalysed by 2-iminoacetate synthase: thiH (HEC60_19095).
4. 1-Deoxy-D-xylulose 5-phosphate + Iminoglycine + Thiocarboxy-[sulfur-carrier protein] => 2-[(2R,5Z)-2-Carboxy-4-methylthiazol-5(2H)-ylidene]ethyl phosphate. 1-Deoxy-D-xylulose 5-phosphate + Iminoglycine + Thiocarboxy-[sulfur-carrier protein] <=> 2-[(2R,5Z)-2-Carboxy-4-methylthiazol-5(2H)-ylidene]ethyl phosphate + Sulfur-carrier protein + 2 H2O (R10247, EC 2.8.1.10). Catalysed by thiazole synthase: thiG (HEC60_19100).
5. 2-[(2R,5Z)-2-Carboxy-4-methylthiazol-5(2H)-ylidene]ethyl phosphate => 2-(2-Carboxy-4-methylthiazol-5-yl)ethyl phosphate. Reaction R09977. No gene is listed for this step.
6. New starting compound: Aminoimidazole ribotide => 4-Amino-2-methyl-5-(phosphooxymethyl)pyrimidine. Aminoimidazole ribotide + S-Adenosyl-L-methionine <=> 4-Amino-2-methyl-5-(phosphooxymethyl)pyrimidine + 5'-Deoxyadenosine + L-Methionine + Formate + CO (R03472, EC 4.1.99.17). Catalysed by phosphomethylpyrimidine synthase: thiC (HEC60_19120).
7. 4-Amino-2-methyl-5-(phosphooxymethyl)pyrimidine => 4-Amino-5-hydroxymethyl-2-methylpyrimidine diphosphate. ATP + 4-Amino-2-methyl-5-(phosphooxymethyl)pyrimidine <=> ADP + 4-Amino-5-hydroxymethyl-2-methylpyrimidine diphosphate (R04509, EC 2.7.4.7). Catalysed by hydroxymethylpyrimidine/phosphomethylpyrimidine kinase: thiD (HEC60_10115).
8. 4-Amino-5-hydroxymethyl-2-methylpyrimidine diphosphate + 2-(2-Carboxy-4-methylthiazol-5-yl)ethyl phosphate => Thiamin monophosphate. 4-Amino-5-hydroxymethyl-2-methylpyrimidine diphosphate + 2-(2-Carboxy-4-methylthiazol-5-yl)ethyl phosphate <=> Thiamin monophosphate + Diphosphate + CO2 (R10712, EC 2.5.1.3). Catalysed by thiamine-phosphate pyrophosphorylase: thiE (HEC60_19115).
9. Thiamin monophosphate => Thiamin diphosphate. ATP + Thiamin monophosphate <=> ADP + Thiamin diphosphate (R00617, EC 2.7.4.16). Catalysed by thiamine-monophosphate kinase: thiL (HEC60_22920).

Siroheme biosynthesis, glutamyl-tRNA => siroheme (module M00846, complete in this genome):
1. L-Glutamyl-tRNA(Glu) => (S)-4-Amino-5-oxopentanoate. Reaction R04109 (hemA), as in step 2 of module M00121.
2. (S)-4-Amino-5-oxopentanoate => 5-Aminolevulinate. Reaction R02272 (hemL), as in step 3 of module M00121.
3. 5-Aminolevulinate => Porphobilinogen. Reaction R00036 (hemB), as in step 4 of module M00121.
4. Porphobilinogen => Hydroxymethylbilane. Reaction R00084 (hemC), as in step 5 of module M00121.
5. Hydroxymethylbilane => Uroporphyrinogen III. Reaction R03165 (hemD), as in step 6 of module M00121.
6. Uroporphyrinogen III => Precorrin 2. 2 S-Adenosyl-L-methionine + Uroporphyrinogen III <=> 2 S-Adenosyl-L-homocysteine + Precorrin 2 (R03194, EC 2.1.1.107). Catalysed by uroporphyrin-III C-methyltransferase / precorrin-2 dehydrogenase / sirohydrochlorin ferrochelatase: cobA (HEC60_16325); uroporphyrin-III C-methyltransferase: cobA (HEC60_23140); uroporphyrin-III C-methyltransferase: hemX (HEC60_18760).
7. Precorrin 2 => Sirohydrochlorin. Precorrin 2 + NAD+ <=> Sirohydrochlorin + NADH + H+ (R03947, EC 1.3.1.76). Catalysed by uroporphyrin-III C-methyltransferase / precorrin-2 dehydrogenase / sirohydrochlorin ferrochelatase: cobA.
8. Sirohydrochlorin => Siroheme. Siroheme + 2 H+ <=> Fe2+ + Sirohydrochlorin (R02864, EC 4.99.1.4). Catalysed by uroporphyrin-III C-methyltransferase / precorrin-2 dehydrogenase / sirohydrochlorin ferrochelatase: cobA.

Ubiquinone biosynthesis, O2-independent, prokaryotes, chorismate (+ polyprenyl-PP) => ubiquinol (module M00989, complete in this genome):
1. Chorismate <=> 4-Hydroxybenzoate. Reaction R01302 (ubiC), as in step 1 of module M00117.
2. 4-Hydroxybenzoate + all-trans-Polyprenyl diphosphate => 4-Hydroxy-3-polyprenylbenzoate. Reaction R05000 (ubiA), as in step 2 of module M00117.
3. 4-Hydroxy-3-polyprenylbenzoate => 2-Polyprenylphenol. Reaction R04985 (ubiD, HEC60_03615, HEC60_09295, HEC60_10945), as in step 3 of module M00117.
4. 2-Polyprenylphenol => 2-Polyprenyl-6-hydroxyphenol. 2-Polyprenylphenol + Prephenate + Acceptor <=> 2-Polyprenyl-6-hydroxyphenol + Phenylpyruvate + CO2 + Reduced acceptor (R13439, EC 1.97.1.15). Catalysed by 2-(all-trans-polyprenyl)phenol 6-hydroxylase (prephenate) UbiU: HEC60_15245; 2-(all-trans-polyprenyl)phenol 6-hydroxylase (prephenate) UbiV: HEC60_15250.
5. 2-Polyprenyl-6-hydroxyphenol => 2-Polyprenyl-6-methoxyphenol. Reaction R08769 (ubiG), as in step 5 of module M00117.
6. 2-Polyprenyl-6-methoxyphenol => 2-Methoxy-6-all-trans-polyprenyl-1,4-benzoquinol. 2-Polyprenyl-6-methoxyphenol + Prephenate + Acceptor <=> 2-Methoxy-6-all-trans-polyprenyl-1,4-benzoquinol + Phenylpyruvate + CO2 + Reduced acceptor (R13440, EC 1.97.1.15). Catalysed by 2-(all-trans-polyprenyl)phenol 6-hydroxylase (prephenate) UbiU: HEC60_15245; 2-(all-trans-polyprenyl)phenol 6-hydroxylase (prephenate) UbiV: HEC60_15250.
7. 2-Methoxy-6-all-trans-polyprenyl-1,4-benzoquinol => 5-Methoxy-2-methyl-3-(all-trans-polyprenyl)benzene-1,4-diol. Reaction R09737 (ubiE), as in step 7 of module M00117.
8. 5-Methoxy-2-methyl-3-(all-trans-polyprenyl)benzene-1,4-diol => 3-Demethylubiquinol. 5-Methoxy-2-methyl-3-(all-trans-polyprenyl)benzene-1,4-diol + Prephenate + Acceptor <=> 3-Demethylubiquinol + Phenylpyruvate + CO2 + Reduced acceptor (R13441, EC 1.97.1.15). Catalysed by 2-(all-trans-polyprenyl)phenol 6-hydroxylase (prephenate) UbiU: HEC60_15245; 2-(all-trans-polyprenyl)phenol 6-hydroxylase (prephenate) UbiV: HEC60_15250.
9. 3-Demethylubiquinol => Ubiquinol. Reaction R12657 (ubiG), as in step 9 of module M00117.

NAD biosynthesis, aspartate => quinolinate => NAD (module M00115, complete in this genome):
1. L-Aspartate => Iminoaspartate. L-Aspartate + Oxygen <=> Iminoaspartate + Hydrogen peroxide (R00481, EC 1.4.3.16). Catalysed by L-aspartate oxidase: nadB (HEC60_12195). Alternatively: L-Aspartate + NAD+ <=> Iminoaspartate + NADH + H+ (R07410, EC 1.4.1.21). Catalysed by aspartate dehydrogenase: HEC60_14180. Alternatively: L-Aspartate + NADP+ <=> Iminoaspartate + NADPH + H+ (R07407, EC 1.4.1.21). Catalysed by aspartate dehydrogenase: HEC60_14180.
